# Galactose metabolism - Marinobacter sp. LQ44
KEGG pathway mlq00052
Organism: Marinobacter sp. LQ44 (Prokaryotes > Bacteria > other Gammaproteobacteria > Marinobacter)
Projected from a reference pathway through KEGG orthologs, so not all of it need apply to this organism.
Class: Metabolism > Carbohydrate metabolism

Reactions:
  UDP-alpha-D-galactose <=> UDP-glucose. UDP-glucose <=> UDP-alpha-D-galactose (R00291, EC 5.1.3.2). Catalysed by UDP-glucose 4-epimerase: ASQ50_00340, ASQ50_20220.
  D-Tagatose 6-phosphate <=> D-Tagatose 1,6-bisphosphate. D-Tagatose 6-phosphate + ATP <=> D-Tagatose 1,6-bisphosphate + ADP (R03236, EC 2.7.1.11). Catalysed by ATP-dependent phosphofructokinase / diphosphate-dependent phosphofructokinase: ASQ50_15885.
  alpha-D-Glucose <=> alpha-D-Glucose 6-phosphate. ATP + alpha-D-Glucose <=> ADP + alpha-D-Glucose 6-phosphate (R01786, EC 2.7.1.2). Catalysed by glucokinase: ASQ50_19750.
  Sucrose => D-Glucose + D-Fructose. Sucrose + H2O <=> D-Fructose + D-Glucose (R00801, EC 3.2.1.20). Catalysed by alpha-glucosidase: ASQ50_19790.
  D-Glucose 1-phosphate <=> UDP-glucose. UTP + D-Glucose 1-phosphate <=> Diphosphate + UDP-glucose (R00289, EC 2.7.7.9). Catalysed by UTP--glucose-1-phosphate uridylyltransferase: ASQ50_00130.
  D-Glucose 1-phosphate <=> alpha-D-Glucose 6-phosphate (R00959, EC 5.4.2.2). Catalysed by phosphomannomutase / phosphoglucomutase: ASQ50_12640.
